Streptomycin biosynthesis in Streptococcus sp. HSISM1
Subsystem of 1316408.3 (emmamglass/PATHGENN), a genome-scale metabolic model of Streptococcus sp. HSISM1. It holds 6 reactions and 9 genes.
The model file names no subsystems; reactions are grouped by the subsystem or pathway that their identifiers have in BiGG, VMH, KEGG or MetaCyc, so a group may be only a fragment of its pathway.
Identifiers like scf:Spaf_1149 are KEGG genes, often of other species, which seem to stand in for this genome's matching genes.

1. Hexokinase, EC 2.7.1.1, 2.7.1.2
   D-Glucose + ATP <-> ADP + H+ + D-glucose-6-phosphate  (cytosol)
   Genes: scf:Spaf_1149 or cbe:Cbei_4565 or myl:C3E77_01360 or lga:LGAS_0197

2. Dttp:Alpha-D-Glucose-1-Phosphate Thymidylyltransferase, EC 2.7.7.24
   Glucose-1-phosphate + TTP <-> PPi + dTDPglucose  (cytosol)
   Genes: ski:D7D50_08700

3. Dtdp-Glucose 4,6-Dehydratase, EC 4.2.1.46
   dTDPglucose -> dTDP-4-oxo-6-deoxy-D-glucose + H2O  (cytosol)
   Genes: scp:HMPREF0833_10775

4. dTDP-4-dehydro-6-deoxy-D-glucose 3,5-epimerase, EC 5.1.3.13
   dTDP-4-oxo-6-deoxy-D-glucose <-> dTDP-4-oxo-L-rhamnose  (cytosol)
   Genes: scp:HMPREF0833_10776

5. Dtdp-4-Dehydrorhamnose Reductase, EC 1.1.1.133
   NADPH + H+ + dTDP-4-oxo-L-rhamnose <-> dTDP-rhamnose + NADP  (cytosol)
   Genes: sig:N596_03755

6. Myo-Inositol-1(Or 4)-Monophosphatase, EC 3.1.3.25
   Inositol 3-phosphate + H2O -> Phosphate + L-Inositol  (cytosol)
   Genes: scf:Spaf_0798

Genes: scf:Spaf_1149, cbe:Cbei_4565, myl:C3E77_01360, lga:LGAS_0197, scp:HMPREF0833_10775, scp:HMPREF0833_10776, ski:D7D50_08700, sig:N596_03755, scf:Spaf_0798